One subsystem of Model Exported from COBRA Toolbox (arendma/COMMIT), a genome-scale metabolic model of Chlamydomonas reinhardtii: 3 reactions (part 1 of 2).

- 0.0370622 Acetate [cytosol] + 0.000504182 alpha-Carotene [chloroplast] + 0.866035 L-Alanyl-tRNA(Ala) [cytosol] + 0.000100836 Antheraxanthin [thylakoid Lumen] + 0.262071 L-Arabinose [cytosol] + 0.47517 L-Arginyl-tRNA(Arg) [cytosol] + 0.214593 L-Asparaginyl-tRNA(Asn) [cytosol] + 0.214593 L-Aspartyl-tRNA(Asp) [cytosol] + 0.001185 2'-O-all-cis-5,9,12,15-octadecatetraenoyl-sulfoquinovosyldiacylglycerol (2'-18:4(5,9,12,15)/18:1(11Z)/16:0) [cytosol] + 0.001185 2'-O-all-cis-5,9,12,15-octadecatetraenoyl-sulfoquinovosyldiacylglycerol (2'-18:4(5,9,12,15)/18:1(9Z)/16:0) [cytosol] + 0.00118721 2'-O-all-cis-5,9,12,15-octadecatetraenoyl-sulfoquinovosyldiacylglycerol (2'-18:4(5,9,12,15)/18:2(9Z,12Z)/16:0) [cytosol] + 0.00118944 2'-O-all-cis-5,9,12,15-octadecatetraenoyl-sulfoquinovosyldiacylglycerol (2'-18:4(5,9,12,15)/18:3(9Z,12Z,15Z)/16:0) [cytosol] + 0.00118279 2'-O-all-cis-5,9,12-octadecatrienoyl-sulfoquinovosyldiacylglycerol (2'-18:3(5,9,12)/18:1(11Z)/16:0) [cytosol] + 0.00118279 2'-O-all-cis-5,9,12-octadecatrienoyl-sulfoquinovosyldiacylglycerol (2'-18:3(5,9,12)/18:1(9Z)/16:0) [cytosol] + 0.001185 2'-O-all-cis-5,9,12-octadecatrienoyl-sulfoquinovosyldiacylglycerol (2'-18:3(5,9,12)/18:2(9Z,12Z)/16:0) [cytosol] + 0.00118722 2'-O-all-cis-5,9,12-octadecatrienoyl-sulfoquinovosyldiacylglycerol (2'-18:3(5,9,12)/18:3(9Z,12Z,15Z)/16:0) [cytosol] + 92.4316 ATP [cytosol] + 2e-06 Biotin [cytosol] + 0.0252635 Butyrate (n-C4:0) [cytosol] + 0.00141171 beta-Carotene [thylakoid Lumen] + 0.0100836 Chlorophyll a [thylakoid Lumen] + 0.0165469 Chlorophyll b [thylakoid Lumen] + 0.0563843 CTP [cytosol] + 0.00766402 L-Cysteinyl-tRNA(Cys) [cytosol] + 0.00122008 dATP [cytosol] + 0.00217815 dCTP [cytosol] + 0.0017281 Digalactosyldiacylglycerol (1-(9Z)-octadecenoyl,2-hexadecanoyl, 18:1(9Z)/16:0) [chloroplast] + 0.000299752 Digalactosyldiacylglycerol (1-(9Z)-octadecenoyl,2-(7Z)-hexadecenoyl, 18:1(9Z)/16:1(7Z)) [chloroplast] + 0.000299752 Digalactosyldiacylglycerol (1-(9Z)-octadecenoyl,2-(9Z)-hexadecenoyl, 18:1(9Z)/16:1(9Z)) [chloroplast] + 0.000400552 Digalactosyldiacylglycerol (1-(9Z)-octadecenoyl,2-(7Z,10Z)-hexadecadienoyl, 18:1(9Z)/16:2(7Z,10Z)) [chloroplast] + 0.000200717 Digalactosyldiacylglycerol (1-(9Z)-octadecenoyl,2-(4Z,7Z,10Z)-hexadecatrienoyl, 18:1(9Z)/16:3(4Z,7Z,10Z)) [chloroplast] + 0.000200717 Digalactosyldiacylglycerol (1-(9Z)-octadecenoyl,2-(7Z,10Z,13Z)-hexadecatrienoyl, 18:1(9Z)/16:3(7Z,10Z,13Z)) [chloroplast] + 0.00333054 Digalactosyldiacylglycerol (1-(9Z,12Z)-octadecadienoyl,2-hexadecanoyl, 18:2(9Z,12Z)/16:0) [chloroplast] + 0.00030041 Digalactosyldiacylglycerol (1-(9Z,12Z)-octadecadienoyl,2-(7Z)-hexadecenoyl, 18:2(9Z,12Z)/16:1(7Z)) [chloroplast] + 0.00030041 Digalactosyldiacylglycerol (1-(9Z,12Z)-octadecadienoyl,2-(9Z)-hexadecenoyl, 18:2(9Z,12Z)/16:1(9Z)) [chloroplast] + 0.000535244 Digalactosyldiacylglycerol (1-(9Z,12Z)-octadecadienoyl,2-(7Z,10Z)-hexadecadienoyl, 18:2(9Z,12Z)/16:2(7Z,10Z)) [chloroplast] + 0.000268213 Digalactosyldiacylglycerol (1-(9Z,12Z)-octadecadienoyl,2-(4Z,7Z,10Z)-hexadecatrienoyl, 18:2(9Z,12Z)/16:3(4Z,7Z,10Z)) [chloroplast] + 0.000268213 Digalactosyldiacylglycerol (1-(9Z,12Z)-octadecadienoyl,2-(7Z,10Z,13Z)-hexadecatrienoyl, 18:2(9Z,12Z)/16:3(7Z,10Z,13Z)) [chloroplast] + 0.00240328 Digalactosyldiacylglycerol (1-(9Z,12Z,15Z)-octadecatrienoyl,2-hexadecanoyl, 18:3(9Z,12Z,15Z)/16:0) [chloroplast] + 0.000536431 Digalactosyldiacylglycerol (1-(9Z,12Z,15Z)-octadecatrienoyl,2-(7Z,10Z)-hexadecadienoyl, 18:3(9Z,12Z,15Z)/16:2(7Z,10Z)) [chloroplast] + 0.000739223 Digalactosyldiacylglycerol (1-(9Z,12Z,15Z)-octadecatrienoyl,2-(4Z,7Z,10Z)-hexadecatrienoyl, 18:3(9Z,12Z,15Z)/16:3(4Z,7Z,10Z)) [chloroplast] + 0.000739223 Digalactosyldiacylglycerol (1-(9Z,12Z,15Z)-octadecatrienoyl,2-(7Z,10Z,13Z)-hexadecatrienoyl, 18:3(9Z,12Z,15Z)/16:3(7Z,10Z,13Z)) [chloroplast] + 0.000269407 Digalactosyldiacylglycerol (1-(9Z,12Z,15Z)-octadecatrienoyl,2-(4Z,7Z,10Z,13Z)-hexadecatetraenoyl, 18:3(9Z,12Z,15Z)/16:4(4Z,7Z,10Z,13Z)) [chloroplast] + 0.00217662 dGTP [cytosol] + 7.6956e-05 diacylglyceryl-N,N,N-trimethylhomoserine (16:0/18:1(11Z)) [cytosol] + 7.6956e-05 diacylglyceryl-N,N,N-trimethylhomoserine (16:0/18:1(9Z)) [cytosol] + 0.00111119 diacylglyceryl-N,N,N-trimethylhomoserine (16:0/18:2(9Z,12Z)) [cytosol] + 0.00389987 diacylglyceryl-N,N,N-trimethylhomoserine (16:0/18:3(5Z,9Z,12Z)) [cytosol] + 0.00209495 diacylglyceryl-N,N,N-trimethylhomoserine (16:0/18:4(5Z,9Z,12Z,15Z)) [cytosol] + 7.43346e-05 diacylglyceryl-N,N,N-trimethylhomoserine (18:1(11Z)/18:1(11Z)) [cytosol] + 7.43346e-05 diacylglyceryl-N,N,N-trimethylhomoserine (18:1(11Z)/18:1(9Z)) [cytosol] + 0.000201233 diacylglyceryl-N,N,N-trimethylhomoserine (18:1(11Z)/18:2(9Z,12Z)) [cytosol] + 0.000403535 diacylglyceryl-N,N,N-trimethylhomoserine (18:1(11Z)/18:3(5Z,9Z,12Z)) [cytosol] + 0.000269737 diacylglyceryl-N,N,N-trimethylhomoserine (18:1(11Z)/18:4(5Z,9Z,12Z,15Z)) [cytosol] + 7.43346e-05 diacylglyceryl-N,N,N-trimethylhomoserine (18:1(9Z)/18:1(11Z)) [cytosol] + 7.43346e-05 diacylglyceryl-N,N,N-trimethylhomoserine (18:1(9Z)/18:1(9Z)) [cytosol] + 0.000201233 diacylglyceryl-N,N,N-trimethylhomoserine (18:1(9Z)/18:2(9Z,12Z)) [cytosol] + 0.000403535 diacylglyceryl-N,N,N-trimethylhomoserine (18:1(9Z)/18:3(5Z,9Z,12Z)) [cytosol] + 0.000269737 diacylglyceryl-N,N,N-trimethylhomoserine (18:1(9Z)/18:4(5Z,9Z,12Z,15Z)) [cytosol] + 7.45306e-05 diacylglyceryl-N,N,N-trimethylhomoserine (18:2(9Z,12Z)/18:1(11Z)) [cytosol] + 7.45306e-05 diacylglyceryl-N,N,N-trimethylhomoserine (18:2(9Z,12Z)/18:1(9Z)) [cytosol] + 0.00040353 diacylglyceryl-N,N,N-trimethylhomoserine (18:2(9Z,12Z)/18:2(9Z,12Z)) [cytosol] + 0.00161842 diacylglyceryl-N,N,N-trimethylhomoserine (18:2(9Z,12Z)/18:3(5Z,9Z,12Z)) [cytosol] + 7.5126e-05 diacylglyceryl-N,N,N-trimethylhomoserine (18:2(9Z,12Z)/18:4(5Z,9Z,12Z,15Z)) [cytosol] + 0.000336279 diacylglyceryl-N,N,N-trimethylhomoserine (18:3(9Z,12Z,15Z)/18:1(11Z)) [cytosol] + 0.000336279 diacylglyceryl-N,N,N-trimethylhomoserine (18:3(9Z,12Z,15Z)/18:1(9Z)) [cytosol] + 0.00108183 diacylglyceryl-N,N,N-trimethylhomoserine (18:3(9Z,12Z,15Z)/18:3(5Z,9Z,12Z)) [cytosol] + 0.000406767 diacylglyceryl-N,N,N-trimethylhomoserine (18:3(9Z,12Z,15Z)/18:4(5Z,9Z,12Z,15Z)) [cytosol] + 0.00122093 dTTP [cytosol] + 0.000223 FAD [cytosol] + 0.348498 D-Galactose [cytosol] + 0.256745 L-Glutaminyl-tRNA(Gln) [cytosol] + 0.256745 L-Glutamyl-tRNA(Glu) [cytosol] + 0.0120835 Glycerol [cytosol] + 0.325721 Glycyl-tRNA(Gly) [cytosol] + 5.9e-05 Reduced glutathione [cytosol] + 0.0563447 GTP [cytosol] + 92.4 H2O [cytosol] + 0.00383201 L-Histidyl-tRNA(His) [cytosol] + 0.103464 L-Isoleucyl-tRNA(Ile) [cytosol] + 0.260577 L-Leucyl-tRNA(Leu) [cytosol] + 0.000655436 Loroxanthin [thylakoid Lumen] + 0.00126045 Lutein [thylakoid Lumen] + 0.0574802 L-Lysine-tRNA (Lys) [cytosol] + 0.164181 D-Mannose [cytosol] + 0.00766402 L-Methionyl-tRNA (Met) [cytosol] + 0.000200493 Monogalactosyldiacylglycerol (1-(9Z,12Z)-octadecadienoyl,2-hexadecanoyl, 18:2(9Z,12Z)/16:0) [chloroplast] + 0.00020103 Monogalactosyldiacylglycerol (1-(9Z,12Z)-octadecadienoyl,2-(7Z)-hexadecenoyl, 18:2(9Z,12Z)/16:1(7Z)) [chloroplast] + 0.00020103 Monogalactosyldiacylglycerol (1-(9Z,12Z)-octadecadienoyl,2-(9Z)-hexadecenoyl, 18:2(9Z,12Z)/16:1(9Z)) [chloroplast] + 0.000403142 Monogalactosyldiacylglycerol (1-(9Z,12Z)-octadecadienoyl,2-(7Z,10Z)-hexadecadienoyl, 18:2(9Z,12Z)/16:2(7Z,10Z)) [chloroplast] + 0.000404224 Monogalactosyldiacylglycerol (1-(9Z,12Z)-octadecadienoyl,2-(4Z,7Z,10Z)-hexadecatrienoyl, 18:2(9Z,12Z)/16:3(4Z,7Z,10Z)) [chloroplast] + 0.000404224 Monogalactosyldiacylglycerol (1-(9Z,12Z)-octadecadienoyl,2-(7Z,10Z,13Z)-hexadecatrienoyl, 18:2(9Z,12Z)/16:3(7Z,10Z,13Z)) [chloroplast] + 0.00324254 Monogalactosyldiacylglycerol (1-(9Z,12Z)-octadecadienoyl,2-(4Z,7Z,10Z,13Z)-hexadecatetraenoyl, 18:2(9Z,12Z)/16:4(4Z,7Z,10Z,13Z)) [chloroplast] + 0.00020103 Monogalactosyldiacylglycerol (1-(9Z,12Z,15Z)-octadecatrienoyl,2-hexadecanoyl, 18:3(9Z,12Z,15Z)/16:0) [chloroplast] + 0.00040423 Monogalactosyldiacylglycerol (1-(9Z,12Z,15Z)-octadecatrienoyl,2-(7Z,10Z)-hexadecadienoyl, 18:3(9Z,12Z,15Z)/16:2(7Z,10Z)) [chloroplast] + 0.00324254 Monogalactosyldiacylglycerol (1-(9Z,12Z,15Z)-octadecatrienoyl,2-(4Z,7Z,10Z)-hexadecatrienoyl, 18:3(9Z,12Z,15Z)/16:3(4Z,7Z,10Z)) [chloroplast] + 0.00324254 Monogalactosyldiacylglycerol (1-(9Z,12Z,15Z)-octadecatrienoyl,2-(7Z,10Z,13Z)-hexadecatrienoyl, 18:3(9Z,12Z,15Z)/16:3(7Z,10Z,13Z)) [chloroplast] + 0.0284491 Monogalactosyldiacylglycerol (1-(9Z,12Z,15Z)-octadecatrienoyl,2-(4Z,7Z,10Z,13Z)-hexadecatetraenoyl, 18:3(9Z,12Z,15Z)/16:4(4Z,7Z,10Z,13Z)) [chloroplast] + 0.001787 NAD+ [cytosol] + 4.5e-05 NADH [cytosol] + 0.000112 NADP+ [cytosol] + 0.000335 NADPH [cytosol] + 0.0005546 Neoxanthin [thylakoid Lumen] + 0.00191944 1-Phosphatidyl-D-myo-inositol (1-(11Z)-octadecenoyl,2-hexadecanoyl, 18:1(11Z)/16:0) [cytosol] + 0.000258387 1-Phosphatidyl-D-myo-inositol (1-(9Z)-octadecenoyl,2-hexadecanoyl, 18:1(9Z)/16:0) [cytosol] + 0.00234571 phosphatidylethanolamine (18:0/18:3(5Z,9Z,12Z)) [cytosol] + 0.000653357 phosphatidylethanolamine (18:0/18:4(5Z,9Z,12Z,15Z)) [cytosol] + 0.00310733 phosphatidylethanolamine (18:1(11Z)/18:3(5Z,9Z,12Z)) [cytosol] + 0.000127175 phosphatidylethanolamine (18:1(11Z)/18:4(5Z,9Z,12Z,15Z)) [cytosol] + 9.41615e-05 phosphatidylethanolamine (18:1(9Z)/18:3(5Z,9Z,12Z)) [cytosol] + 3.85379e-06 phosphatidylethanolamine (18:1(9Z)/18:4(5Z,9Z,12Z,15Z)) [cytosol] + 0.000196544 phosphatidylethanolamine (18:2(9Z,12Z)/18:3(5Z,9Z,12Z)) [cytosol] + 0.000611114 Phosphatidylglycerol (1-(11Z)-octadecenoyl,2-hexadecanoyl, 18:1(11Z)/16:0) [chloroplast] + 0.000449362 Phosphatidylglycerol (1-(11Z)-octadecenoyl,2-(3E)-hexadecenoyl, 18:1(11Z)/16:1(3E)) [chloroplast] + 0.000611114 Phosphatidylglycerol (1-(9Z)-octadecenoyl,2-hexadecanoyl, 18:1(9Z)/16:0) [chloroplast] + 0.000449362 Phosphatidylglycerol (1-(9Z)-octadecenoyl,2-(3E)-hexadecenoyl, 18:1(9Z)/16:1(3E)) [chloroplast] + 0.00073531 Phosphatidylglycerol (1-(9Z,12Z)-octadecadienoyl,2-hexadecanoyl, 18:2(9Z,12Z)/16:0) [chloroplast] + 0.00335883 Phosphatidylglycerol (1-(9Z,12Z)-octadecadienoyl,2-(3E)-hexadecenoyl, 18:2(9Z,12Z)/16:1(3E)) [chloroplast] + 0.000737304 Phosphatidylglycerol (1-(9Z,12Z,15Z)-octadecatrienoyl,2-hexadecanoyl, 18:3(9Z,12Z,15Z)/16:0) [chloroplast] + 0.00123218 Phosphatidylglycerol (1-(9Z,12Z,15Z)-octadecatrienoyl,2-(3E)-hexadecenoyl, 18:3(9Z,12Z,15Z)/16:1(3E)) [chloroplast] + 0.107296 L-Phenylalanyl-tRNA(Phe) [cytosol] + 0.030046 Propionate (n-C3:0) [cytosol] + 0.149448 L-Prolyl-tRNA(Pro) [cytosol] + 1.03784e-06 Rhodopsin [eyespot] + 0.0651442 L-Seryl-tRNA(Ser) [cytosol] + 0.00244536 Sulfoquinovosyldiacylglycerol (dihexadecanoyl, n-C16:0) [chloroplast] + 0.000483215 Sulfoquinovosyldiacylglycerol (1-(11Z)-octadecenoyl,2-hexadecanoyl, 18:1(11Z)/16:0) [chloroplast] + 0.000483215 Sulfoquinovosyldiacylglycerol (1-(9Z)-octadecenoyl,2-hexadecanoyl, 18:1(9Z)/16:0) [chloroplast] + 0.000726603 Sulfoquinovosyldiacylglycerol (1-(9Z,12Z)-octadecadienoyl,2-hexadecanoyl, 18:2(9Z,12Z)/16:0) [chloroplast] + 0.000776961 Sulfoquinovosyldiacylglycerol (1-(9Z,12Z,15Z)-octadecatrienoyl,2-hexadecanoyl, 18:3(9Z,12Z,15Z)/16:0) [chloroplast] + 0.00320396 starch n=300 repeat units (80 repeat units amylose, 220 repeat units amylopectin, corresponds to maize starch) [chloroplast] + 0.00132863 Triacylglycerol (16:0/18:1(11Z)/16:0) [cytosol] + 0.00128536 Triacylglycerol (16:0/18:1(11Z)/18:0) [cytosol] + 0.00128838 Triacylglycerol (16:0/18:1(11Z)/18:1(11Z)) [cytosol] + 0.00128838 Triacylglycerol (16:0/18:1(11Z)/18:1(9Z)) [cytosol] + 0.00129445 Triacylglycerol (16:0/18:1(11Z)/18:3(5Z,9Z,12Z)) [cytosol] + 0.0012975 Triacylglycerol (16:0/18:1(11Z)/18:4(5Z,9Z,12Z,15Z)) [cytosol] + 0.00132863 Triacylglycerol (16:0/18:1(9Z)/16:0) [cytosol] + 0.00128536 Triacylglycerol (16:0/18:1(9Z)/18:0) [cytosol] + 0.00128838 Triacylglycerol (16:0/18:1(9Z)/18:1(11Z)) [cytosol] + 0.00128838 Triacylglycerol (16:0/18:1(9Z)/18:1(9Z)) [cytosol] + 0.00129445 Triacylglycerol (16:0/18:1(9Z)/18:3(5Z,9Z,12Z)) [cytosol] + 0.0012975 Triacylglycerol (16:0/18:1(9Z)/18:4(5Z,9Z,12Z,15Z)) [cytosol] + 0.00128536 Triacylglycerol (18:0/18:1(9Z)/16:0) [cytosol] + 0.00124483 Triacylglycerol (18:0/18:1(9Z)/18:0) [cytosol] + 0.00124766 Triacylglycerol (18:0/18:1(9Z)/18:1(11Z)) [cytosol] + 0.00124766 Triacylglycerol (18:0/18:1(9Z)/18:1(9Z)) [cytosol] + 0.00125335 Triacylglycerol (18:0/18:1(9Z)/18:3(5Z,9Z,12Z)) [cytosol] + 0.00125621 Triacylglycerol (18:0/18:1(9Z)/18:4(5Z,9Z,12Z,15Z)) [cytosol] + 0.00128838 Triacylglycerol (18:1(11Z)/18:1(11Z)/16:0) [cytosol] + 0.00124766 Triacylglycerol (18:1(11Z)/18:1(11Z)/18:0) [cytosol] + 0.00125051 Triacylglycerol (18:1(11Z)/18:1(11Z)/18:1(11Z)) [cytosol] + 0.00125051 Triacylglycerol (18:1(11Z)/18:1(11Z)/18:1(9Z)) [cytosol] + 0.00125622 Triacylglycerol (18:1(11Z)/18:1(11Z)/18:3(5Z,9Z,12Z)) [cytosol] + 0.0012591 Triacylglycerol (18:1(11Z)/18:1(11Z)/18:4(5Z,9Z,12Z,15Z)) [cytosol] + 0.00128838 Triacylglycerol (18:1(11Z)/18:1(9Z)/16:0) [cytosol] + 0.00124766 Triacylglycerol (18:1(11Z)/18:1(9Z)/18:0) [cytosol] + 0.00125051 Triacylglycerol (18:1(11Z)/18:1(9Z)/18:1(11Z)) [cytosol] + 0.00125051 Triacylglycerol (18:1(11Z)/18:1(9Z)/18:1(9Z)) [cytosol] + 0.00125622 Triacylglycerol (18:1(11Z)/18:1(9Z)/18:3(5Z,9Z,12Z)) [cytosol] + 0.0012591 Triacylglycerol (18:1(11Z)/18:1(9Z)/18:4(5Z,9Z,12Z,15Z)) [cytosol] + 0.00128838 Triacylglycerol (18:1(9Z)/18:1(11Z)/16:0) [cytosol] + 0.00124766 Triacylglycerol (18:1(9Z)/18:1(11Z)/18:0) [cytosol] + 0.00125051 Triacylglycerol (18:1(9Z)/18:1(11Z)/18:1(11Z)) [cytosol] + 0.00125051 Triacylglycerol (18:1(9Z)/18:1(11Z)/18:1(9Z)) [cytosol] + 0.00125622 Triacylglycerol (18:1(9Z)/18:1(11Z)/18:3(5Z,9Z,12Z)) [cytosol] + 0.0012591 Triacylglycerol (18:1(9Z)/18:1(11Z)/18:4(5Z,9Z,12Z,15Z)) [cytosol] + 0.00128838 Triacylglycerol (18:1(9Z)/18:1(9Z)/16:0) [cytosol] + 0.00124766 Triacylglycerol (18:1(9Z)/18:1(9Z)/18:0) [cytosol] + 0.00125051 Triacylglycerol (18:1(9Z)/18:1(9Z)/18:1(11Z)) [cytosol] + 0.00125051 Triacylglycerol (18:1(9Z)/18:1(9Z)/18:1(9Z)) [cytosol] + 0.00125622 Triacylglycerol (18:1(9Z)/18:1(9Z)/18:3(5Z,9Z,12Z)) [cytosol] + 0.0012591 Triacylglycerol (18:1(9Z)/18:1(9Z)/18:4(5Z,9Z,12Z,15Z)) [cytosol] + 0.000223 Thiamine monophosphate [cytosol] + 0.260577 L-Threonyl-tRNA(Thr) [cytosol] + 0.00383201 L-Tryptophanyl-tRNA(Trp) [cytosol] + 0.00383201 L-Tyrosyl-tRNA(Tyr) [cytosol] + 0.0316053 UTP [cytosol] + 0.187769 L-Valyl-tRNA(Val) [cytosol] + 0.000352927 Violaxanthin [thylakoid Lumen] + 0.000302509 Zeaxanthin [thylakoid Lumen] => 92.4 ADP [cytosol] + 92.4 H+ [cytosol] + 92.4 Phosphate [cytosol] + 0.866035 tRNA(Ala) [cytosol] + 0.47517 tRNA(Arg) [cytosol] + 0.214593 tRNA(Asn) [cytosol] + 0.214593 tRNA(Asp) [cytosol] + 0.00766402 tRNA(Cys) [cytosol] + 0.256745 tRNA(Gln) [cytosol] + 0.256745 tRNA(Glu) [cytosol] + 0.325721 tRNA(Gly) [cytosol] + 0.00383201 tRNA(His) [cytosol] + 0.103464 tRNA(Ile) [cytosol] + 0.260577 tRNA(Leu) [cytosol] + 0.0574802 tRNA(Lys) [cytosol] + 0.00766402 tRNA(Met) [cytosol] + 0.107296 tRNA(Phe) [cytosol] + 0.149448 tRNA(Pro) [cytosol] + 0.0651442 tRNA(Ser) [cytosol] + 0.260577 tRNA(Thr) [cytosol] + 0.00383201 tRNA(Trp) [cytosol] + 0.00383201 tRNA(Tyr) [cytosol] + 0.187769 tRNA(Val) [cytosol]. Biomass (photoautotrophic) updated, no gene assigned. Closed in the default model.
- 0.0370622 Acetate [cytosol] + 3.95421e-06 alpha-Carotene [chloroplast] + 0.279255 L-Alanyl-tRNA(Ala) [cytosol] + 7.90842e-07 Antheraxanthin [thylakoid Lumen] + 0.524141 L-Arabinose [cytosol] + 0.0936564 L-Arginyl-tRNA(Arg) [cytosol] + 0.0695384 L-Asparaginyl-tRNA(Asn) [cytosol] + 0.0695384 L-Aspartyl-tRNA(Asp) [cytosol] + 0.001185 2'-O-all-cis-5,9,12,15-octadecatetraenoyl-sulfoquinovosyldiacylglycerol (2'-18:4(5,9,12,15)/18:1(11Z)/16:0) [cytosol] + 0.001185 2'-O-all-cis-5,9,12,15-octadecatetraenoyl-sulfoquinovosyldiacylglycerol (2'-18:4(5,9,12,15)/18:1(9Z)/16:0) [cytosol] + 0.00118721 2'-O-all-cis-5,9,12,15-octadecatetraenoyl-sulfoquinovosyldiacylglycerol (2'-18:4(5,9,12,15)/18:2(9Z,12Z)/16:0) [cytosol] + 0.00118944 2'-O-all-cis-5,9,12,15-octadecatetraenoyl-sulfoquinovosyldiacylglycerol (2'-18:4(5,9,12,15)/18:3(9Z,12Z,15Z)/16:0) [cytosol] + 0.00118279 2'-O-all-cis-5,9,12-octadecatrienoyl-sulfoquinovosyldiacylglycerol (2'-18:3(5,9,12)/18:1(11Z)/16:0) [cytosol] + 0.00118279 2'-O-all-cis-5,9,12-octadecatrienoyl-sulfoquinovosyldiacylglycerol (2'-18:3(5,9,12)/18:1(9Z)/16:0) [cytosol] + 0.001185 2'-O-all-cis-5,9,12-octadecatrienoyl-sulfoquinovosyldiacylglycerol (2'-18:3(5,9,12)/18:2(9Z,12Z)/16:0) [cytosol] + 0.00118722 2'-O-all-cis-5,9,12-octadecatrienoyl-sulfoquinovosyldiacylglycerol (2'-18:3(5,9,12)/18:3(9Z,12Z,15Z)/16:0) [cytosol] + 92.4316 ATP [cytosol] + 2e-06 Biotin [cytosol] + 0.0252635 Butyrate (n-C4:0) [cytosol] + 1.10718e-05 beta-Carotene [thylakoid Lumen] + 0.00784283 Chlorophyll a [thylakoid Lumen] + 0.0143406 Chlorophyll b [thylakoid Lumen] + 0.104206 CTP [cytosol] + 0.0122427 L-Cysteinyl-tRNA(Cys) [cytosol] + 0.00217969 dATP [cytosol] + 0.00387501 dCTP [cytosol] + 0.0017281 Digalactosyldiacylglycerol (1-(9Z)-octadecenoyl,2-hexadecanoyl, 18:1(9Z)/16:0) [chloroplast] + 0.000299752 Digalactosyldiacylglycerol (1-(9Z)-octadecenoyl,2-(7Z)-hexadecenoyl, 18:1(9Z)/16:1(7Z)) [chloroplast] + 0.000299752 Digalactosyldiacylglycerol (1-(9Z)-octadecenoyl,2-(9Z)-hexadecenoyl, 18:1(9Z)/16:1(9Z)) [chloroplast] + 0.000400552 Digalactosyldiacylglycerol (1-(9Z)-octadecenoyl,2-(7Z,10Z)-hexadecadienoyl, 18:1(9Z)/16:2(7Z,10Z)) [chloroplast] + 0.000200717 Digalactosyldiacylglycerol (1-(9Z)-octadecenoyl,2-(4Z,7Z,10Z)-hexadecatrienoyl, 18:1(9Z)/16:3(4Z,7Z,10Z)) [chloroplast] + 0.000200717 Digalactosyldiacylglycerol (1-(9Z)-octadecenoyl,2-(7Z,10Z,13Z)-hexadecatrienoyl, 18:1(9Z)/16:3(7Z,10Z,13Z)) [chloroplast] + 0.00333054 Digalactosyldiacylglycerol (1-(9Z,12Z)-octadecadienoyl,2-hexadecanoyl, 18:2(9Z,12Z)/16:0) [chloroplast] + 0.00030041 Digalactosyldiacylglycerol (1-(9Z,12Z)-octadecadienoyl,2-(7Z)-hexadecenoyl, 18:2(9Z,12Z)/16:1(7Z)) [chloroplast] + 0.00030041 Digalactosyldiacylglycerol (1-(9Z,12Z)-octadecadienoyl,2-(9Z)-hexadecenoyl, 18:2(9Z,12Z)/16:1(9Z)) [chloroplast] + 0.000535244 Digalactosyldiacylglycerol (1-(9Z,12Z)-octadecadienoyl,2-(7Z,10Z)-hexadecadienoyl, 18:2(9Z,12Z)/16:2(7Z,10Z)) [chloroplast] + 0.000268213 Digalactosyldiacylglycerol (1-(9Z,12Z)-octadecadienoyl,2-(4Z,7Z,10Z)-hexadecatrienoyl, 18:2(9Z,12Z)/16:3(4Z,7Z,10Z)) [chloroplast] + 0.000268213 Digalactosyldiacylglycerol (1-(9Z,12Z)-octadecadienoyl,2-(7Z,10Z,13Z)-hexadecatrienoyl, 18:2(9Z,12Z)/16:3(7Z,10Z,13Z)) [chloroplast] + 0.00240328 Digalactosyldiacylglycerol (1-(9Z,12Z,15Z)-octadecatrienoyl,2-hexadecanoyl, 18:3(9Z,12Z,15Z)/16:0) [chloroplast] + 0.000536431 Digalactosyldiacylglycerol (1-(9Z,12Z,15Z)-octadecatrienoyl,2-(7Z,10Z)-hexadecadienoyl, 18:3(9Z,12Z,15Z)/16:2(7Z,10Z)) [chloroplast] + 0.000739223 Digalactosyldiacylglycerol (1-(9Z,12Z,15Z)-octadecatrienoyl,2-(4Z,7Z,10Z)-hexadecatrienoyl, 18:3(9Z,12Z,15Z)/16:3(4Z,7Z,10Z)) [chloroplast] + 0.000739223 Digalactosyldiacylglycerol (1-(9Z,12Z,15Z)-octadecatrienoyl,2-(7Z,10Z,13Z)-hexadecatrienoyl, 18:3(9Z,12Z,15Z)/16:3(7Z,10Z,13Z)) [chloroplast] + 0.000269407 Digalactosyldiacylglycerol (1-(9Z,12Z,15Z)-octadecatrienoyl,2-(4Z,7Z,10Z,13Z)-hexadecatetraenoyl, 18:3(9Z,12Z,15Z)/16:4(4Z,7Z,10Z,13Z)) [chloroplast] + 0.00387501 dGTP [cytosol] + 7.6956e-05 diacylglyceryl-N,N,N-trimethylhomoserine (16:0/18:1(11Z)) [cytosol] + 7.6956e-05 diacylglyceryl-N,N,N-trimethylhomoserine (16:0/18:1(9Z)) [cytosol] + 0.00111119 diacylglyceryl-N,N,N-trimethylhomoserine (16:0/18:2(9Z,12Z)) [cytosol] + 0.00389987 diacylglyceryl-N,N,N-trimethylhomoserine (16:0/18:3(5Z,9Z,12Z)) [cytosol] + 0.00209495 diacylglyceryl-N,N,N-trimethylhomoserine (16:0/18:4(5Z,9Z,12Z,15Z)) [cytosol] + 7.43346e-05 diacylglyceryl-N,N,N-trimethylhomoserine (18:1(11Z)/18:1(11Z)) [cytosol] + 7.43346e-05 diacylglyceryl-N,N,N-trimethylhomoserine (18:1(11Z)/18:1(9Z)) [cytosol] + 0.000201233 diacylglyceryl-N,N,N-trimethylhomoserine (18:1(11Z)/18:2(9Z,12Z)) [cytosol] + 0.000403535 diacylglyceryl-N,N,N-trimethylhomoserine (18:1(11Z)/18:3(5Z,9Z,12Z)) [cytosol] + 0.000269737 diacylglyceryl-N,N,N-trimethylhomoserine (18:1(11Z)/18:4(5Z,9Z,12Z,15Z)) [cytosol] + 7.43346e-05 diacylglyceryl-N,N,N-trimethylhomoserine (18:1(9Z)/18:1(11Z)) [cytosol] + 7.43346e-05 diacylglyceryl-N,N,N-trimethylhomoserine (18:1(9Z)/18:1(9Z)) [cytosol] + 0.000201233 diacylglyceryl-N,N,N-trimethylhomoserine (18:1(9Z)/18:2(9Z,12Z)) [cytosol] + 0.000403535 diacylglyceryl-N,N,N-trimethylhomoserine (18:1(9Z)/18:3(5Z,9Z,12Z)) [cytosol] + 0.000269737 diacylglyceryl-N,N,N-trimethylhomoserine (18:1(9Z)/18:4(5Z,9Z,12Z,15Z)) [cytosol] + 7.45306e-05 diacylglyceryl-N,N,N-trimethylhomoserine (18:2(9Z,12Z)/18:1(11Z)) [cytosol] + 7.45306e-05 diacylglyceryl-N,N,N-trimethylhomoserine (18:2(9Z,12Z)/18:1(9Z)) [cytosol] + 0.00040353 diacylglyceryl-N,N,N-trimethylhomoserine (18:2(9Z,12Z)/18:2(9Z,12Z)) [cytosol] + 0.00161842 diacylglyceryl-N,N,N-trimethylhomoserine (18:2(9Z,12Z)/18:3(5Z,9Z,12Z)) [cytosol] + 7.5126e-05 diacylglyceryl-N,N,N-trimethylhomoserine (18:2(9Z,12Z)/18:4(5Z,9Z,12Z,15Z)) [cytosol] + 0.000336279 diacylglyceryl-N,N,N-trimethylhomoserine (18:3(9Z,12Z,15Z)/18:1(11Z)) [cytosol] + 0.000336279 diacylglyceryl-N,N,N-trimethylhomoserine (18:3(9Z,12Z,15Z)/18:1(9Z)) [cytosol] + 0.00108183 diacylglyceryl-N,N,N-trimethylhomoserine (18:3(9Z,12Z,15Z)/18:3(5Z,9Z,12Z)) [cytosol] + 0.000406767 diacylglyceryl-N,N,N-trimethylhomoserine (18:3(9Z,12Z,15Z)/18:4(5Z,9Z,12Z,15Z)) [cytosol] + 0.00217969 dTTP [cytosol] + 0.000223 FAD [cytosol] + 0.696996 D-Galactose [cytosol] + 0.09182 L-Glutaminyl-tRNA(Gln) [cytosol] + 0.09182 L-Glutamyl-tRNA(Glu) [cytosol] + 0.0120835 Glycerol [cytosol] + 0.113857 Glycyl-tRNA(Gly) [cytosol] + 5.9e-05 Reduced glutathione [cytosol] + 0.104206 GTP [cytosol] + 92.4 H2O [cytosol] + 0.0127324 L-Histidyl-tRNA(His) [cytosol] + 0.0379523 L-Isoleucyl-tRNA(Ile) [cytosol] + 0.0930443 L-Leucyl-tRNA(Leu) [cytosol] + 5.14047e-06 Loroxanthin [thylakoid Lumen] + 9.88553e-06 Lutein [thylakoid Lumen] + 0.0306067 L-Lysine-tRNA (Lys) [cytosol] + 0.328363 D-Mannose [cytosol] + 0.0127324 L-Methionyl-tRNA (Met) [cytosol] + 0.000200493 Monogalactosyldiacylglycerol (1-(9Z,12Z)-octadecadienoyl,2-hexadecanoyl, 18:2(9Z,12Z)/16:0) [chloroplast] + 0.00020103 Monogalactosyldiacylglycerol (1-(9Z,12Z)-octadecadienoyl,2-(7Z)-hexadecenoyl, 18:2(9Z,12Z)/16:1(7Z)) [chloroplast] + 0.00020103 Monogalactosyldiacylglycerol (1-(9Z,12Z)-octadecadienoyl,2-(9Z)-hexadecenoyl, 18:2(9Z,12Z)/16:1(9Z)) [chloroplast] + 0.000403142 Monogalactosyldiacylglycerol (1-(9Z,12Z)-octadecadienoyl,2-(7Z,10Z)-hexadecadienoyl, 18:2(9Z,12Z)/16:2(7Z,10Z)) [chloroplast] + 0.000404224 Monogalactosyldiacylglycerol (1-(9Z,12Z)-octadecadienoyl,2-(4Z,7Z,10Z)-hexadecatrienoyl, 18:2(9Z,12Z)/16:3(4Z,7Z,10Z)) [chloroplast] + 0.000404224 Monogalactosyldiacylglycerol (1-(9Z,12Z)-octadecadienoyl,2-(7Z,10Z,13Z)-hexadecatrienoyl, 18:2(9Z,12Z)/16:3(7Z,10Z,13Z)) [chloroplast] + 0.00324254 Monogalactosyldiacylglycerol (1-(9Z,12Z)-octadecadienoyl,2-(4Z,7Z,10Z,13Z)-hexadecatetraenoyl, 18:2(9Z,12Z)/16:4(4Z,7Z,10Z,13Z)) [chloroplast] + 0.00020103 Monogalactosyldiacylglycerol (1-(9Z,12Z,15Z)-octadecatrienoyl,2-hexadecanoyl, 18:3(9Z,12Z,15Z)/16:0) [chloroplast] + 0.00040423 Monogalactosyldiacylglycerol (1-(9Z,12Z,15Z)-octadecatrienoyl,2-(7Z,10Z)-hexadecadienoyl, 18:3(9Z,12Z,15Z)/16:2(7Z,10Z)) [chloroplast] + 0.00324254 Monogalactosyldiacylglycerol (1-(9Z,12Z,15Z)-octadecatrienoyl,2-(4Z,7Z,10Z)-hexadecatrienoyl, 18:3(9Z,12Z,15Z)/16:3(4Z,7Z,10Z)) [chloroplast] + 0.00324254 Monogalactosyldiacylglycerol (1-(9Z,12Z,15Z)-octadecatrienoyl,2-(7Z,10Z,13Z)-hexadecatrienoyl, 18:3(9Z,12Z,15Z)/16:3(7Z,10Z,13Z)) [chloroplast] + 0.0284491 Monogalactosyldiacylglycerol (1-(9Z,12Z,15Z)-octadecatrienoyl,2-(4Z,7Z,10Z,13Z)-hexadecatetraenoyl, 18:3(9Z,12Z,15Z)/16:4(4Z,7Z,10Z,13Z)) [chloroplast] + 0.001787 NAD+ [cytosol] + 4.5e-05 NADH [cytosol] + 0.000112 NADP+ [cytosol] + 0.000335 NADPH [cytosol] + 4.34963e-06 Neoxanthin [thylakoid Lumen] + 0.00191944 1-Phosphatidyl-D-myo-inositol (1-(11Z)-octadecenoyl,2-hexadecanoyl, 18:1(11Z)/16:0) [cytosol] + 0.000258387 1-Phosphatidyl-D-myo-inositol (1-(9Z)-octadecenoyl,2-hexadecanoyl, 18:1(9Z)/16:0) [cytosol] + 0.00234571 phosphatidylethanolamine (18:0/18:3(5Z,9Z,12Z)) [cytosol] + 0.000653357 phosphatidylethanolamine (18:0/18:4(5Z,9Z,12Z,15Z)) [cytosol] + 0.00310733 phosphatidylethanolamine (18:1(11Z)/18:3(5Z,9Z,12Z)) [cytosol] + 0.000127175 phosphatidylethanolamine (18:1(11Z)/18:4(5Z,9Z,12Z,15Z)) [cytosol] + 9.41615e-05 phosphatidylethanolamine (18:1(9Z)/18:3(5Z,9Z,12Z)) [cytosol] + 3.85379e-06 phosphatidylethanolamine (18:1(9Z)/18:4(5Z,9Z,12Z,15Z)) [cytosol] + 0.000196544 phosphatidylethanolamine (18:2(9Z,12Z)/18:3(5Z,9Z,12Z)) [cytosol] + 0.000611114 Phosphatidylglycerol (1-(11Z)-octadecenoyl,2-hexadecanoyl, 18:1(11Z)/16:0) [chloroplast] + 0.000449362 Phosphatidylglycerol (1-(11Z)-octadecenoyl,2-(3E)-hexadecenoyl, 18:1(11Z)/16:1(3E)) [chloroplast] + 0.000611114 Phosphatidylglycerol (1-(9Z)-octadecenoyl,2-hexadecanoyl, 18:1(9Z)/16:0) [chloroplast] + 0.000449362 Phosphatidylglycerol (1-(9Z)-octadecenoyl,2-(3E)-hexadecenoyl, 18:1(9Z)/16:1(3E)) [chloroplast] + 0.00073531 Phosphatidylglycerol (1-(9Z,12Z)-octadecadienoyl,2-hexadecanoyl, 18:2(9Z,12Z)/16:0) [chloroplast] + 0.00335883 Phosphatidylglycerol (1-(9Z,12Z)-octadecadienoyl,2-(3E)-hexadecenoyl, 18:2(9Z,12Z)/16:1(3E)) [chloroplast] + 0.000737304 Phosphatidylglycerol (1-(9Z,12Z,15Z)-octadecatrienoyl,2-hexadecanoyl, 18:3(9Z,12Z,15Z)/16:0) [chloroplast] + 0.00123218 Phosphatidylglycerol (1-(9Z,12Z,15Z)-octadecatrienoyl,2-(3E)-hexadecenoyl, 18:3(9Z,12Z,15Z)/16:1(3E)) [chloroplast] + 0.0400335 L-Phenylalanyl-tRNA(Phe) [cytosol] + 0.030046 Propionate (n-C3:0) [cytosol] + 0.0519089 L-Prolyl-tRNA(Pro) [cytosol] + 1.03784e-06 Rhodopsin [eyespot] + 0.0208125 L-Seryl-tRNA(Ser) [cytosol] + 0.00244536 Sulfoquinovosyldiacylglycerol (dihexadecanoyl, n-C16:0) [chloroplast] + 0.000483215 Sulfoquinovosyldiacylglycerol (1-(11Z)-octadecenoyl,2-hexadecanoyl, 18:1(11Z)/16:0) [chloroplast] + 0.000483215 Sulfoquinovosyldiacylglycerol (1-(9Z)-octadecenoyl,2-hexadecanoyl, 18:1(9Z)/16:0) [chloroplast] + 0.000726603 Sulfoquinovosyldiacylglycerol (1-(9Z,12Z)-octadecadienoyl,2-hexadecanoyl, 18:2(9Z,12Z)/16:0) [chloroplast] + 0.000776961 Sulfoquinovosyldiacylglycerol (1-(9Z,12Z,15Z)-octadecatrienoyl,2-hexadecanoyl, 18:3(9Z,12Z,15Z)/16:0) [chloroplast] + 0.00640793 starch n=300 repeat units (80 repeat units amylose, 220 repeat units amylopectin, corresponds to maize starch) [chloroplast] + 0.00132863 Triacylglycerol (16:0/18:1(11Z)/16:0) [cytosol] + 0.00128536 Triacylglycerol (16:0/18:1(11Z)/18:0) [cytosol] + 0.00128838 Triacylglycerol (16:0/18:1(11Z)/18:1(11Z)) [cytosol] + 0.00128838 Triacylglycerol (16:0/18:1(11Z)/18:1(9Z)) [cytosol] + 0.00129445 Triacylglycerol (16:0/18:1(11Z)/18:3(5Z,9Z,12Z)) [cytosol] + 0.0012975 Triacylglycerol (16:0/18:1(11Z)/18:4(5Z,9Z,12Z,15Z)) [cytosol] + 0.00132863 Triacylglycerol (16:0/18:1(9Z)/16:0) [cytosol] + 0.00128536 Triacylglycerol (16:0/18:1(9Z)/18:0) [cytosol] + 0.00128838 Triacylglycerol (16:0/18:1(9Z)/18:1(11Z)) [cytosol] + 0.00128838 Triacylglycerol (16:0/18:1(9Z)/18:1(9Z)) [cytosol] + 0.00129445 Triacylglycerol (16:0/18:1(9Z)/18:3(5Z,9Z,12Z)) [cytosol] + 0.0012975 Triacylglycerol (16:0/18:1(9Z)/18:4(5Z,9Z,12Z,15Z)) [cytosol] + 0.00128536 Triacylglycerol (18:0/18:1(9Z)/16:0) [cytosol] + 0.00124483 Triacylglycerol (18:0/18:1(9Z)/18:0) [cytosol] + 0.00124766 Triacylglycerol (18:0/18:1(9Z)/18:1(11Z)) [cytosol] + 0.00124766 Triacylglycerol (18:0/18:1(9Z)/18:1(9Z)) [cytosol] + 0.00125335 Triacylglycerol (18:0/18:1(9Z)/18:3(5Z,9Z,12Z)) [cytosol] + 0.00125621 Triacylglycerol (18:0/18:1(9Z)/18:4(5Z,9Z,12Z,15Z)) [cytosol] + 0.00128838 Triacylglycerol (18:1(11Z)/18:1(11Z)/16:0) [cytosol] + 0.00124766 Triacylglycerol (18:1(11Z)/18:1(11Z)/18:0) [cytosol] + 0.00125051 Triacylglycerol (18:1(11Z)/18:1(11Z)/18:1(11Z)) [cytosol] + 0.00125051 Triacylglycerol (18:1(11Z)/18:1(11Z)/18:1(9Z)) [cytosol] + 0.00125622 Triacylglycerol (18:1(11Z)/18:1(11Z)/18:3(5Z,9Z,12Z)) [cytosol] + 0.0012591 Triacylglycerol (18:1(11Z)/18:1(11Z)/18:4(5Z,9Z,12Z,15Z)) [cytosol] + 0.00128838 Triacylglycerol (18:1(11Z)/18:1(9Z)/16:0) [cytosol] + 0.00124766 Triacylglycerol (18:1(11Z)/18:1(9Z)/18:0) [cytosol] + 0.00125051 Triacylglycerol (18:1(11Z)/18:1(9Z)/18:1(11Z)) [cytosol] + 0.00125051 Triacylglycerol (18:1(11Z)/18:1(9Z)/18:1(9Z)) [cytosol] + 0.00125622 Triacylglycerol (18:1(11Z)/18:1(9Z)/18:3(5Z,9Z,12Z)) [cytosol] + 0.0012591 Triacylglycerol (18:1(11Z)/18:1(9Z)/18:4(5Z,9Z,12Z,15Z)) [cytosol] + 0.00128838 Triacylglycerol (18:1(9Z)/18:1(11Z)/16:0) [cytosol] + 0.00124766 Triacylglycerol (18:1(9Z)/18:1(11Z)/18:0) [cytosol] + 0.00125051 Triacylglycerol (18:1(9Z)/18:1(11Z)/18:1(11Z)) [cytosol] + 0.00125051 Triacylglycerol (18:1(9Z)/18:1(11Z)/18:1(9Z)) [cytosol] + 0.00125622 Triacylglycerol (18:1(9Z)/18:1(11Z)/18:3(5Z,9Z,12Z)) [cytosol] + 0.0012591 Triacylglycerol (18:1(9Z)/18:1(11Z)/18:4(5Z,9Z,12Z,15Z)) [cytosol] + 0.00128838 Triacylglycerol (18:1(9Z)/18:1(9Z)/16:0) [cytosol] + 0.00124766 Triacylglycerol (18:1(9Z)/18:1(9Z)/18:0) [cytosol] + 0.00125051 Triacylglycerol (18:1(9Z)/18:1(9Z)/18:1(11Z)) [cytosol] + 0.00125051 Triacylglycerol (18:1(9Z)/18:1(9Z)/18:1(9Z)) [cytosol] + 0.00125622 Triacylglycerol (18:1(9Z)/18:1(9Z)/18:3(5Z,9Z,12Z)) [cytosol] + 0.0012591 Triacylglycerol (18:1(9Z)/18:1(9Z)/18:4(5Z,9Z,12Z,15Z)) [cytosol] + 0.000223 Thiamine monophosphate [cytosol] + 0.0345243 L-Threonyl-tRNA(Thr) [cytosol] + 0.00159155 L-Tryptophanyl-tRNA(Trp) [cytosol] + 0.00159155 L-Tyrosyl-tRNA(Tyr) [cytosol] + 0.0586156 UTP [cytosol] + 0.064274 L-Valyl-tRNA(Val) [cytosol] + 2.76795e-06 Violaxanthin [thylakoid Lumen] + 2.37253e-06 Zeaxanthin [thylakoid Lumen] => 92.4 ADP [cytosol] + 92.4 H+ [cytosol] + 92.4 Phosphate [cytosol] + 0.279255 tRNA(Ala) [cytosol] + 0.0936564 tRNA(Arg) [cytosol] + 0.0695384 tRNA(Asn) [cytosol] + 0.0695384 tRNA(Asp) [cytosol] + 0.0122427 tRNA(Cys) [cytosol] + 0.09182 tRNA(Gln) [cytosol] + 0.09182 tRNA(Glu) [cytosol] + 0.113857 tRNA(Gly) [cytosol] + 0.0127324 tRNA(His) [cytosol] + 0.0379523 tRNA(Ile) [cytosol] + 0.0930443 tRNA(Leu) [cytosol] + 0.0306067 tRNA(Lys) [cytosol] + 0.0127324 tRNA(Met) [cytosol] + 0.0400335 tRNA(Phe) [cytosol] + 0.0519089 tRNA(Pro) [cytosol] + 0.0208125 tRNA(Ser) [cytosol] + 0.0345243 tRNA(Thr) [cytosol] + 0.00159155 tRNA(Trp) [cytosol] + 0.00159155 tRNA(Tyr) [cytosol] + 0.064274 tRNA(Val) [cytosol]. Biomass (mixotrophic) updated, no gene assigned. Closed in the default model.

Subsystem: Biomass